Path2Models BMID000000142766: Biotin metabolism
Organism: Pseudomonas fluorescens A506
15 reactions and 19 genes.
The model assigns no subsystems; reactions are grouped by the KEGG pathway of their KEGG reaction, so a group may be only a fragment of its pathway. Arrows are two-way because the pipeline did not curate directions.

1. Biotinyl-5'-AMP:apo-[carboxylase] ligase (AMP-forming) (MNXR48741_i), EC 6.3.4.10, 6.3.4.11, 6.3.4.15, 6.3.4.9
   H(+) + AMP + Holo-[carboxylase] <=> biotinyl-5'-AMP + Apo-[carboxylase]  (intracellular)
   Genes: PflA506_4843
   KEGG R05145

2. biotin:CoA ligase (AMP-forming) (MNXR934_i), EC 6.2.1.11, 6.3.4.10, 6.3.4.11, 6.3.4.15, 6.3.4.9
   H(+) + ATP + biotin <=> diphosphate(3-) + biotinyl-5'-AMP  (intracellular)
   Genes: PflA506_4843
   KEGG R01074

3. 7,8-Diaminononanoate:carbon-dioxide cyclo-ligase (MNXR1455_i), EC 6.3.3.3
   3 H(+) + dethiobiotin(1-) + ADP + phosphate <=> 7,8-diaminononanoate cation + CO(2) + ATP  (intracellular)
   Genes: PflA506_4915
   KEGG R03182

4. 6-Carboxyhexanoyl-CoA:L-alanine C-carboxyhexanoyltransferase (decarboxylating) (MNXR733_i), EC 2.3.1.47
   H(+) + L-alanine zwitterion + pimeloyl-CoA(5-) <=> 8-amino-7-oxononanoic acid zwitterion + CoA + CO(2)  (intracellular)
   Genes: PflA506_4918
   KEGG R03210

5. S-Adenosyl-L-methionine:8-amino-7-oxononanoate aminotransferase (MNXR700_i), EC 2.6.1.62
   8-amino-7-oxononanoic acid zwitterion + S-adenosyl-L-methionine <=> 7,8-diaminononanoate cation + S-adenosyl-4-methylthio-2-oxobutanoate  (intracellular)
   Genes: PflA506_5026
   KEGG R03231

6. RXN-11484.c (MNXR61376_i), EC 2.3.1.47
   8-amino-7-oxononanoic acid zwitterion + CO(2) + holo-[acyl-carrier protein] <=> Pimelyl-[acyl-carrier protein] + L-alanine zwitterion  (intracellular)
   Genes: PflA506_4918
   KEGG R10124

7. pimelyl-[acyl-carrier protein] methyl ester hydrolase (MNXR9407_i), EC 3.1.1.85
   Pimelyl-[acyl-carrier protein] + methanol <=> Pimelyl-[acyl-carrier protein] methyl ester + H2O  (intracellular)
   Genes: PflA506_4917
   KEGG R09725

8. glutaryl-[acp]-methyl-ester:malonyl-[acyl-carrier protein] C-acyltransferase (decarboxylating) (MNXR61371_i), EC 2.3.1.179, 2.3.1.41
   CO(2) + holo-[acyl-carrier protein] + 3-Ketopimeloyl-[acp] methyl ester <=> carboxyacetyl-[acyl-carrier protein] + Glutaryl-[acp] methyl ester  (intracellular)
   Genes: PflA506_0415 or PflA506_1857 or PflA506_0412 or PflA506_2642 or PflA506_4010
   KEGG R10119

9. S-adenosyl-L-methionine:malonyl-CoA O-methyltransferase (MNXR61181_i), EC 2.1.1.197
   H(+) + S-adenosyl-L-homocysteine + Malonyl-[acp] methyl ester <=> S-adenosyl-L-methionine + carboxyacetyl-[acyl-carrier protein]  (intracellular)
   Genes: PflA506_4916
   KEGG R09543

10. dethiobiotin:sulfur sulfurtransferase (MNXR59220_i), EC 2.8.1.6
   2 H(+) + dethiobiotin(1-) + 2 S-adenosyl-L-methionine + 2 e(-) + a sulfur acceptor <=> biotin + 2 5'-deoxyadenosine + 2 L-methionine zwitterion  (intracellular)
   Genes: PflA506_4919
   KEGG R01078

11. malonyl-[acyl-carrier protein]-methyl-ester:malonyl-[acyl-carrier protein] C-acyltransferase (MNXR61367_i), EC 2.3.1.179, 2.3.1.41
   CO(2) + holo-[acyl-carrier protein] + 3-Ketoglutaryl-[acp] methyl ester <=> carboxyacetyl-[acyl-carrier protein] + Malonyl-[acp] methyl ester  (intracellular)
   Genes: PflA506_0415 or PflA506_1857 or PflA506_0412 or PflA506_2642 or PflA506_4010
   KEGG R10115

12. 3-hydroxyglutaryl-[acp]-methyl-ester:NADP+ oxidoreductase (MNXR61368_i), EC 1.1.1.100
   H(+) + NADPH + 3-Ketoglutaryl-[acp] methyl ester <=> NADP(+) + 3-Hydroxyglutaryl-[acp] methyl ester  (intracellular)
   Genes: PflA506_0413 or PflA506_0632 or PflA506_2501 or PflA506_3407 or PflA506_3948 or PflA506_4012
   KEGG R10116

13. 3-hydroxyglutaryl-[acp]-methyl-ester hydro-lyase (MNXR61369_i), EC 4.2.1.59
   H2O + Enoylglutaryl-[acp] methyl ester <=> 3-Hydroxyglutaryl-[acp] methyl ester  (intracellular)
   Genes: PflA506_1243
   KEGG R10117

14. 3-hydroxypimeloyl-[acp]-methyl-ester:NADP+ oxidoreductase (MNXR61372_i), EC 1.1.1.100
   H(+) + NADPH + 3-Ketopimeloyl-[acp] methyl ester <=> NADP(+) + 3-Hydroxypimeloyl-[acp] methyl ester  (intracellular)
   Genes: PflA506_0413 or PflA506_0632 or PflA506_2501 or PflA506_3407 or PflA506_3948 or PflA506_4012
   KEGG R10120

15. 3-hydroxypimeloyl-[acp]-methyl-ester hydro-lyase (MNXR61373_i), EC 4.2.1.59
   H2O + Enoylpimeloyl-[acp] methyl ester <=> 3-Hydroxypimeloyl-[acp] methyl ester  (intracellular)
   Genes: PflA506_1243
   KEGG R10121

Genes: PflA506_4843, PflA506_4919, PflA506_4915, PflA506_5026, PflA506_4918, PflA506_4917, PflA506_4916, PflA506_0413, PflA506_0632, PflA506_2501, PflA506_3407, PflA506_3948, PflA506_4012, PflA506_1243, PflA506_0415, PflA506_1857, PflA506_0412, PflA506_2642, PflA506_4010